One subsystem of 1952283.0 (lanl/friendlyNets), a genome-scale metabolic model of Ruminococcaceae bacterium UBA1417: 7 reactions and 9 genes.
The model file names no subsystems; reactions are grouped by the subsystem or pathway that their identifiers have in BiGG, VMH, KEGG or MetaCyc, so a group may be only a fragment of its pathway.

1. 5-Amino-2-oxopentanoate:2-oxoglutarate aminotransferase, EC 2.6.1.9
   L-histidinol-phosphate + 2-Oxoglutarate <-> imidazole acetol-phosphate + L-Glutamate  (cytosol)
   Genes: MCX7658015.1

2. 1-(5-phospho-D-ribosyl)-ATP:diphosphate phospho-alpha-D-ribosyl-transferase, EC 2.4.2.17
   ATP + PRPP -> Phosphoribosyl-ATP + PPi + H+  (cytosol)
   Genes: MCX7658092.1 or MCX7658093.1

3. L-Histidinol-phosphate phosphohydrolase, EC 3.1.3.15
   H2O + L-histidinol-phosphate -> L-Histidinol + Phosphate  (cytosol)
   Genes: MCX7658343.1

4. L-Histidinol:NAD+ oxidoreductase, EC 1.1.1.23
   NAD + L-Histidinol <-> L-Histidinal + NADH + H+  (cytosol)
   Genes: MCX7658091.1 or MCX7658014.1 or MCX7658792.1

5. L-Histidinal:NAD+ oxidoreductase, EC 1.1.1.23
   H2O + NAD + L-Histidinal -> L-Histidine + NADH + 2 H+  (cytosol)
   Genes: MCX7658091.1 or MCX7658014.1 or MCX7658792.1

6. N-(5'-Phospho-D-ribosylformimino)-5-amino-1- (5''-phospho-D-ribosyl)-4-imidazolecarboxamide ketol-isomerase, EC 5.3.1.16
   phosphoribosylformiminoaicar-phosphate + H+ <-> phosphoribulosylformimino-AICAR-phosphate  (cytosol)
   Genes: MCX7658017.1

7. D-erythro-1-(Imidazol-4-yl)glycerol 3-phosphate hydro-lyase, EC 4.2.1.19
   D-erythro-imidazol-glycerol-phosphate -> H2O + imidazole acetol-phosphate  (cytosol)
   Genes: MCX7658016.1

Subsystem: Histidine metabolism